galactolipid synthesis, eukaryotic pathway in an organism or community that the file does not name
Subsystem of Model Exported from COBRA Toolbox (emilpaulitz/PCM), a genome-scale metabolic model of an organism or community that the file does not name. It holds 9 reactions and 3 genes.

reaction | equation | compartment | EC | gene rule | PMID
MGDGS_h4: monogalactosyldiacylglycerol synthase | UDP-alpha-D-galactose [chloroplast] + [GL0201] DG(18:2(9Z,12Z)/18:2(9Z,12Z)) [chloroplastMembrane] => Uridine diphosphate [chloroplast] + H+, proton [chloroplast] + [GL0501] MGDG(18:2(9Z,12Z)/18:2(9Z,12Z)) [chloroplastMembrane] | several | 2.4.1.46 | - | 11553816
FAD6_h12: omega-6 fatty acid desaturase, chloroplastic | O2, oxygen [chloroplast] + 2 H+, proton [chloroplast] + 2 Reduced ferredoxin [chloroplast] + [GL0501] MGDG(18:1(9Z)/18:2(9Z,12Z)) [chloroplastMembrane] => 2 H2O, water [chloroplast] + 2 Oxidized ferredoxin [chloroplast] + [GL0501] MGDG(18:2(9Z,12Z)/18:2(9Z,12Z)) [chloroplastMembrane] | several | 1.14.19.23 | AXG93_2278s1000 or AXG93_4492s1380 | -
FAD7_8_h12: sn-2 acyl-lipid omega-3 desaturase, chloroplastic | O2, oxygen [chloroplast] + 2 H+, proton [chloroplast] + 2 Reduced ferredoxin [chloroplast] + [GL0501] MGDG(18:2(9Z,12Z)/18:2(9Z,12Z)) [chloroplastMembrane] => 2 H2O, water [chloroplast] + 2 Oxidized ferredoxin [chloroplast] + [GL0501] MGDG(18:2(9Z,12Z)_18:3(9Z,12Z,15Z)) [chloroplastMembrane] | several | 1.14.19.35 | AXG93_509s1430 | 15545277
FAD7_8_h13: sn-2 acyl-lipid omega-3 desaturase, chloroplastic | O2, oxygen [chloroplast] + 2 H+, proton [chloroplast] + 2 Reduced ferredoxin [chloroplast] + [GL0501] MGDG(18:2(9Z,12Z)_18:3(9Z,12Z,15Z)) [chloroplastMembrane] => 2 H2O, water [chloroplast] + 2 Oxidized ferredoxin [chloroplast] + [GL0501] MGDG(18:3(9Z,12Z,15Z)/18:3(9Z,12Z,15Z)) [chloroplastMembrane] | several | 1.14.19.35 | AXG93_509s1430 | 15545277
FAD7_8_h11: sn-2 acyl-lipid omega-3 desaturase, chloroplastic | O2, oxygen [chloroplast] + 2 H+, proton [chloroplast] + 2 Reduced ferredoxin [chloroplast] + [GL0501] MGDG(16:0/18:2(9Z,12Z)), eukaryotic [chloroplastMembrane] => 2 H2O, water [chloroplast] + 2 Oxidized ferredoxin [chloroplast] + [GL0501] MGDG(16:0/18:3(9Z,12Z,15Z)), eukaryotic [chloroplastMembrane] | several | 1.14.19.35 | AXG93_509s1430 | 15545277
FAD6_h13: omega-6 fatty acid desaturase, chloroplastic | O2, oxygen [chloroplast] + 2 H+, proton [chloroplast] + 2 Reduced ferredoxin [chloroplast] + [GL0501] DGDG(18:1(9Z)_18:2(9Z,12Z)) [chloroplastMembrane] => 2 H2O, water [chloroplast] + 2 Oxidized ferredoxin [chloroplast] + [GL0501] DGDG(18:2(9Z,12Z)/18:2(9Z,12Z)) [chloroplastMembrane] | several | 1.14.19.23 | AXG93_2278s1000 or AXG93_4492s1380 | -
FAD7_8_h15: sn-2 acyl-lipid omega-3 desaturase, chloroplastic | O2, oxygen [chloroplast] + 2 H+, proton [chloroplast] + 2 Reduced ferredoxin [chloroplast] + [GL0501] DGDG(18:2(9Z,12Z)/18:2(9Z,12Z)) [chloroplastMembrane] => 2 H2O, water [chloroplast] + 2 Oxidized ferredoxin [chloroplast] + [GL0501] DGDG(18:2(9Z,12Z)_18:3(9Z,12Z,15Z)) [chloroplastMembrane] | several | 1.14.19.35 | AXG93_509s1430 | 15545277
FAD7_8_h16: sn-2 acyl-lipid omega-3 desaturase, chloroplastic | O2, oxygen [chloroplast] + 2 H+, proton [chloroplast] + 2 Reduced ferredoxin [chloroplast] + [GL0501] DGDG(18:2(9Z,12Z)_18:3(9Z,12Z,15Z)) [chloroplastMembrane] => 2 H2O, water [chloroplast] + 2 Oxidized ferredoxin [chloroplast] + [GL0501] DGDG(18:3(9Z,12Z,15Z)/18:3(9Z,12Z,15Z)) [chloroplastMembrane] | several | 1.14.19.35 | AXG93_509s1430 | 15545277
FAD7_8_h14: sn-2 acyl-lipid omega-3 desaturase, chloroplastic | O2, oxygen [chloroplast] + 2 H+, proton [chloroplast] + 2 Reduced ferredoxin [chloroplast] + [GL0501] DGDG(16:0/18:2(9Z,12Z)), eukaryotic [chloroplastMembrane] => 2 H2O, water [chloroplast] + 2 Oxidized ferredoxin [chloroplast] + [GL0501] DGDG(16:0/18:3(9Z,12Z,15Z)), eukaryotic [chloroplastMembrane] | several | 1.14.19.35 | AXG93_509s1430 | 15545277